Cardiolipin Biosynthesis CL(14:0/18:4(6Z,9Z,12Z,15Z)/20:5(5Z,8Z,11Z,14Z,17Z)/18:0) (SMP0201426, PW203119)

Organism: Homo sapiens
Category: Metabolite Pathway / Metabolic

Summary
Cardiolipin (CL) is an important component of the inner mitochondrial membrane where it constitutes about 20% of the total lipid composition. It is essential for the optimal function of numerous enzymes that are involved in mitochondrial energy metabolism (Wikipedia). Cardiolipin biosynthesis occurs mainly in the mitochondria, but there also exists an alternative synthesis route for CDP-diacylglycerol that takes place in the endoplasmic reticulum. This second route may supplement this pathway. All membrane-localized enzymes are coloured dark green in the image. First, dihydroxyacetone phosphate (or glycerone phosphate) from glycolysis is used by the cytosolic enzyme glycerol-3-phosphate dehydrogenase [NAD(+)] to synthesize sn-glycerol 3-phosphate. Second, the mitochondrial outer membrane enzyme glycerol-3-phosphate acyltransferase esterifies an acyl-group to the sn-1 position of sn-glycerol 3-phosphate to form 1-acyl-sn-glycerol 3-phosphate (lysophosphatidic acid or LPA). Third, the enzyme 1-acyl-sn-glycerol-3-phosphate acyltransferase converts LPA into phosphatidic acid (PA or 1,2-diacyl-sn-glycerol 3-phosphate) by esterifying an acyl-group to the sn-2 position of the glycerol backbone. PA is then transferred to the inner mitochondrial membrane to continue cardiolipin synthesis. Fourth, magnesium-dependent phosphatidate cytidylyltransferase catalyzes the conversion of PA into CDP-diacylglycerol. Fifth, CDP-diacylglycerol--glycerol-3-phosphate 3-phosphatidyltransferase synthesizes phosphatidylglycerophosphate (PGP). Sixth, phosphatidylglycerophosphatase and protein-tyrosine phosphatase dephosphorylates PGP to form phosphatidylglycerol (PG). Last, cardiolipin synthase catalyzes the synthesis of cardiolipin by transferring a phosphatidyl group from a second CDP-diacylglycerol to PG. It requires a divalent metal cation cofactor.

Proteins
Glycerol-3-phosphate dehydrogenase [NAD(+)], cytoplasmic (GPD1, P21695); 1-Acyl-sn-glycerol-3-phosphate acyltransferase epsilon (AGPAT5, Q9NUQ2); Phosphatidate cytidylyltransferase 2 (CDS2, O95674); CDP-diacylglycerol--glycerol-3-phosphate 3-phosphatidyltransferase, mitochondrial (PGS1, Q32NB8); Phosphatidylglycerophosphatase and protein-tyrosine phosphatase 1 (PTPMT1, Q8WUK0); Cardiolipin synthase (CRLS1, Q9UJA2); Glycerol-3-phosphate acyltransferase

Genes in the diagram
GPAM

Metabolites
Coenzyme A; Cytidine monophosphate; Cytidine triphosphate; Dihydroxyacetone phosphate; Glycerol 3-phosphate; Hydrogen Ion; LysoPA(14:0/0:0); NAD; NADH; PA(14:0/18:4(6Z,9Z,12Z,15Z)); PG(16:0/16:0); Phosphate; Pyrophosphate; Stearidonoyl-CoA; Tetradecanoyl-CoA ; Water

Reactions among these elements
1. Dihydroxyacetone phosphate + NADH => Glycerol 3-phosphate + NAD; catalysed by Glycerol-3-phosphate dehydrogenase [NAD(+)], cytoplasmic (GPD1)
2. Tetradecanoyl-CoA  + Glycerol 3-phosphate => Coenzyme A + LysoPA(14:0/0:0); catalysed by Glycerol-3-phosphate acyltransferase (GPAM), glycerol-3-phosphate acyltransferase
3. LysoPA(14:0/0:0) + Stearidonoyl-CoA => Coenzyme A + PA(14:0/18:4(6Z,9Z,12Z,15Z)); catalysed by 1-Acyl-sn-glycerol-3-phosphate acyltransferase epsilon

References
PMID 16678169, PMID 21173190, PMID 22409430, PMID 16460752, PMID 24549054, PMID 7772607, PMID 14702039, PMID 17974005